One subsystem of GCF_001423985 (apachecolab/GEM-Generation-Pipeline), a genome-scale metabolic model of an organism or community that the file does not name: 25 reactions and 26 genes.
The model file names no subsystems; reactions are grouped by the subsystem or pathway that their identifiers have in BiGG, VMH, KEGG or MetaCyc, so a group may be only a fragment of its pathway.

- L-Aspartate + GTP + IMP => N6-(1,2-Dicarboxyethyl)-AMP + GDP + 2 H+ + Phosphate in the cytosol. Adenylosuccinate synthase (EC 6.3.4.4), encoded by WP_056072958.1.
- N6-(1,2-Dicarboxyethyl)-AMP <=> AMP + Fumarate in the cytosol. Adenylsuccinate lyase (EC 4.3.2.2), encoded by WP_056070534.1.
- (S)-2-[5-Amino-1-(5-phospho-D-ribosyl)imidazole-4-carboxamido]succinate <=> 5-Amino-1-(5-Phospho-D-ribosyl)imidazole-4-carboxamide + Fumarate in the cytosol. Adenylosuccinate lyase (EC 4.3.2.2), encoded by WP_056070534.1.
- 10-Formyltetrahydrofolate + 5-Amino-1-(5-Phospho-D-ribosyl)imidazole-4-carboxamide <=> 5-Formamido-1-(5-phospho-D-ribosyl)imidazole-4-carboxamide + 5,6,7,8-Tetrahydrofolate in the cytosol. Phosphoribosylaminoimidazolecarboxamide formyltransferase (EC 2.1.2.3), encoded by WP_056072242.1.
- H2O + IMP <=> 5-Formamido-1-(5-phospho-D-ribosyl)imidazole-4-carboxamide in the cytosol. IMP cyclohydrolase (EC 2.1.2.3, 3.5.4.10), encoded by WP_056072242.1.
- 10-Formyltetrahydrofolate + N1-(5-Phospho-D-ribosyl)glycinamide <=> N2-Formyl-N1-(5-phospho-D-ribosyl)glycinamide + H+ + 5,6,7,8-Tetrahydrofolate in the cytosol. Phosphoribosylglycinamide formyltransferase (EC 2.1.2.2), encoded by WP_056067587.1.
- ATP + N2-Formyl-N1-(5-phospho-D-ribosyl)glycinamide + L-Glutamine + H2O => ADP + 2-(Formamido)-N1-(5-phospho-D-ribosyl)acetamidine + L-Glutamate + 2 H+ + Phosphate in the cytosol. Phosphoribosylformylglycinamidine synthase (EC 6.3.5.3), encoded by WP_056071040.1.
- ATP + 2-(Formamido)-N1-(5-phospho-D-ribosyl)acetamidine => ADP + 5-amino-1-(5-phospho-D-ribosyl)imidazole + H+ + Phosphate in the cytosol. Phosphoribosylaminoimidazole synthase (EC 6.3.3.1), encoded by WP_056070275.1.
- L-Aspartate + Carbamoyl phosphate => N-Carbamoyl-L-aspartate + H+ + Phosphate in the cytosol. Aspartate carbamoyltransferase (EC 2.1.3.2), encoded by WP_056066663.1 or WP_056073036.1.
- (S)-Dihydroorotate + H2O <=> N-Carbamoyl-L-aspartate + H+ in the cytosol. Dihydroorotase (EC 3.5.2.3), encoded by WP_056070670.1 or WP_056071895.1.
- ATP + L-Glutamine + H2O + UTP => ADP + CTP + L-Glutamate + 2 H+ + Phosphate in the cytosol. CTP synthase (glutamine) (EC 6.3.4.2), encoded by WP_056070386.1.
- (S)-Dihydroorotate + Ubiquinone-8 => Orotate + Ubiquinol-8 in the cytosol. Dihydoorotic acid dehydrogenase (quinone8), encoded by WP_056070519.1.
- Orotidine 5'-phosphate + Diphosphate <=> Orotate + 5-Phospho-alpha-D-ribose 1-diphosphate in the cytosol. Orotate phosphoribosyltransferase (EC 2.4.2.10), encoded by WP_056073890.1.
- L-Glutamine + H2O + 5-Phospho-alpha-D-ribose 1-diphosphate => L-Glutamate + Diphosphate + 5-Phospho-beta-D-ribosylamine in the cytosol. Glutamine phosphoribosyldiphosphate amidotransferase (EC 2.4.2.14), encoded by WP_056067598.1.
- ATP + Glycine + 5-Phospho-beta-D-ribosylamine <=> ADP + N1-(5-Phospho-D-ribosyl)glycinamide + H+ + Phosphate in the cytosol. Phosphoribosylglycinamide synthase (EC 6.3.4.13), encoded by WP_056067157.1.
- ATP + Formate + N1-(5-Phospho-D-ribosyl)glycinamide => ADP + N2-Formyl-N1-(5-phospho-D-ribosyl)glycinamide + H+ + Phosphate in the cytosol. GAR transformylase-T (EC 2.1.2.-), encoded by WP_056068227.1.
- (S)-Dihydroorotate + Menaquinone 8 => Menaquinol 8 + Orotate in the cytosol. Dihydroorotic acid (menaquinone-8), encoded by WP_056070519.1.
- (S)-Dihydroorotate + O2 => Hydrogen peroxide + Orotate in the cytosol. Dihydoorotic acid dehydrogenase  irreversible (EC 1.3.99.11), encoded by WP_056070519.1.
- H2O + IMP + Nicotinamide adenine dinucleotide => H+ + Nicotinamide adenine dinucleotide - reduced + Xanthosine 5'-phosphate in the cytosol. IMP dehydrogenase (EC 1.1.1.205), encoded by WP_056070526.1 or WP_056073560.1.
- ATP + Ammonium + Xanthosine 5'-phosphate => AMP + GMP + 2 H+ + Diphosphate in the cytosol. GMP synthase (EC 6.3.5.2), encoded by WP_056070369.1.
- DATP + GMP <=> DADP + GDP in the cytosol. Guanylate kinase  GMPdATP (EC 2.7.4.8), encoded by WP_056066828.1.
- ATP + L-Glutamine + H2O + Xanthosine 5'-phosphate => AMP + L-Glutamate + GMP + 2 H+ + Diphosphate in the cytosol. GMP synthase (EC 6.3.5.2), encoded by WP_056070369.1.
- H+ + Orotidine 5'-phosphate => CO2 + UMP in the cytosol. Orotidine-5'-phosphate decarboxylase (EC 4.1.1.23), encoded by WP_056070141.1.
- 5-amino-1-(5-phospho-D-ribosyl)imidazole-4-carboxylate + L-Aspartate + ATP => (S)-2-[5-Amino-1-(5-phospho-D-ribosyl)imidazole-4-carboxamido]succinate + ADP + H+ + Phosphate in the cytosol. Phosphoribosylaminoimidazolesuccinocarboxamide synthase (EC 6.3.2.6), encoded by WP_056071340.1.
- Alpha-D-Ribose 5-phosphate + Uracil <=> H2O + Pseudouridine 5 phosphate in the cytosol. YUMP synthetase, encoded by WP_056070875.1 or WP_056071864.1 or (WP_056069564.1 and WP_056073878.1).

Subsystem: Purine and Pyrimidine Biosynthesis